Unassigned in an organism or community that the file does not name (part 1 of 11)
Subsystem of Model Exported from COBRA Toolbox (lzh0321/dMORP-different-pH), a genome-scale metabolic model of an organism or community that the file does not name. It holds 1529 reactions and 554 genes.

reaction | equation | compartment | EC | gene rule | PMID
R0049: ATP:L-rhamnulose 1-phosphotransferase | ATP [cytoplasm] + L-Xylulose [cytoplasm] + 0.155287 prot_standard [unknownCompartment3] -> ADP [cytoplasm] + L-Xylulose-1-phosphate [cytoplasm] | several | - | - | -
R0047: L-xylulose 1-phosphate glycolaldehyde-lyase (glycerone-phosphate-forming) | L-Xylulose-1-phosphate [cytoplasm] + 0.0540905 prot-A0A8B4BVG8 [unknownCompartment3] -> Glycerone-phosphate [cytoplasm] + Glycolaldehyde [cytoplasm] | several | - | SAMN02745208_01628 | -
R0006_REV: D-Glyceraldehyde-3-phosphate ketol-isomerase (reversible) | Glycerone-phosphate [cytoplasm] + 4.90866e-06 prot-A0A8B4BWT2 [unknownCompartment3] -> Glyceraldehyde3-phosphate [cytoplasm] | several | - | SAMN02745208_02565 | -
R0006: D-Glyceraldehyde-3-phosphate ketol-isomerase | Glyceraldehyde3-phosphate [cytoplasm] + 4.90866e-06 prot-A0A8B4BWT2 [unknownCompartment3] -> Glycerone-phosphate [cytoplasm] | several | - | SAMN02745208_02565 | -
R0008_REV_EXP_1: D-Fructose-1,6-bisphosphate D-glyceraldehyde-3-phosphate-lyase (reversible) | Glyceraldehyde3-phosphate [cytoplasm] + Glycerone-phosphate [cytoplasm] + 0.131486 prot-A0A8B4BYP2 [unknownCompartment3] -> D-Fructose1-6-bisphosphate [cytoplasm] | several | - | SAMN02745208_02692 | -
R0005: D-Fructose-1,6-bisphosphate 1-phosphohydrolase | D-Fructose1-6-bisphosphate [cytoplasm] + H2O [cytoplasm] + 0.0528619 prot-A0A8B4C0B0 [unknownCompartment3] -> D-fructose-6-phosphate [cytoplasm] + Phosphate [cytoplasm] | several | - | SAMN02745208_02689 | -
R0012_REV: D-Glucose-6-phosphate ketol-isomerase (reversible) | D-fructose-6-phosphate [cytoplasm] + 0.00418168 prot-A0A8B4BY73 [unknownCompartment3] -> Glucose-6-phosphate [cytoplasm] | several | - | SAMN02745208_02384 | -
R0012: D-Glucose-6-phosphate ketol-isomerase | Glucose-6-phosphate [cytoplasm] + 0.00418168 prot-A0A8B4BY73 [unknownCompartment3] -> D-fructose-6-phosphate [cytoplasm] | several | - | SAMN02745208_02384 | -
R0024: ATP:D-fructose-6-phosphate 1-phosphotransferase | ATP [cytoplasm] + D-fructose-6-phosphate [cytoplasm] + 0.0266495 prot-A0A8B4BQN2 [unknownCompartment3] -> ADP [cytoplasm] + D-Fructose1-6-bisphosphate [cytoplasm] | several | - | SAMN02745208_00148 | -
R0008_EXP_1: D-Fructose-1,6-bisphosphate D-glyceraldehyde-3-phosphate-lyase | D-Fructose1-6-bisphosphate [cytoplasm] + 0.131486 prot-A0A8B4BYP2 [unknownCompartment3] -> Glyceraldehyde3-phosphate [cytoplasm] + Glycerone-phosphate [cytoplasm] | several | - | SAMN02745208_02692 | -
R0007_EXP_1: D-Glyceraldehyde-3-phosphate:NADP+ oxidoreductase(phosphorylating) | Glyceraldehyde3-phosphate [cytoplasm] + NAD [cytoplasm] + Phosphate [cytoplasm] + 0.0227407 prot-A0A8B4BYN3 [unknownCompartment3] -> 1-3-Bisphospho-D-glycerate [cytoplasm] + H+ [cytoplasm] + NADH [cytoplasm] | several | - | SAMN02745208_02567 | -
R0007_REV_EXP_1: D-Glyceraldehyde-3-phosphate:NADP+ oxidoreductase(phosphorylating) (reversible) | 1-3-Bisphospho-D-glycerate [cytoplasm] + H+ [cytoplasm] + NADH [cytoplasm] + 0.136568 prot-A0A8B4BYN3 [unknownCompartment3] -> Glyceraldehyde3-phosphate [cytoplasm] + NAD [cytoplasm] + Phosphate [cytoplasm] | several | - | SAMN02745208_02567 | -
R0007_EXP_2: D-Glyceraldehyde-3-phosphate:NADP+ oxidoreductase(phosphorylating) | Glyceraldehyde3-phosphate [cytoplasm] + NAD [cytoplasm] + Phosphate [cytoplasm] + 0.0235828 prot-A0A8B4BVH8 [unknownCompartment3] -> 1-3-Bisphospho-D-glycerate [cytoplasm] + H+ [cytoplasm] + NADH [cytoplasm] | several | - | SAMN02745208_02161 | -
R0007_REV_EXP_2: D-Glyceraldehyde-3-phosphate:NADP+ oxidoreductase(phosphorylating) (reversible) | 1-3-Bisphospho-D-glycerate [cytoplasm] + H+ [cytoplasm] + NADH [cytoplasm] + 0.141625 prot-A0A8B4BVH8 [unknownCompartment3] -> Glyceraldehyde3-phosphate [cytoplasm] + NAD [cytoplasm] + Phosphate [cytoplasm] | several | - | SAMN02745208_02161 | -
R0008_REV_EXP_2: D-Fructose-1,6-bisphosphate D-glyceraldehyde-3-phosphate-lyase (reversible) | Glyceraldehyde3-phosphate [cytoplasm] + Glycerone-phosphate [cytoplasm] + 0.142705 prot-A0A8B4BY51 [unknownCompartment3] -> D-Fructose1-6-bisphosphate [cytoplasm] | several | - | SAMN02745208_02362 | -
R0008_EXP_2: D-Fructose-1,6-bisphosphate D-glyceraldehyde-3-phosphate-lyase | D-Fructose1-6-bisphosphate [cytoplasm] + 0.142705 prot-A0A8B4BY51 [unknownCompartment3] -> Glyceraldehyde3-phosphate [cytoplasm] + Glycerone-phosphate [cytoplasm] | several | - | SAMN02745208_02362 | -
R0033: Sedoheptulose-7-phosphate:D-glyceraldehyde-3-phosphate | Glyceraldehyde3-phosphate [cytoplasm] + Sedoheptulose7-phosphate [cytoplasm] + 0.166418 prot-A0A8B4BSP5 [unknownCompartment3] -> D-Xylulose5-phosphate [cytoplasm] + Ribose-5-phosphate [cytoplasm] | several | - | SAMN02745208_00274 | -
R0031_REV: D-Ribulose-5-phosphate 3-epimerase (reversible) | D-Xylulose5-phosphate [cytoplasm] + 0.000913459 prot-A0A8B4BVM4 [unknownCompartment3] -> D-Ribulose5-phosphate [cytoplasm] | several | - | SAMN02745208_02215 | -
R0028_REV_EXP_1: D-Ribose-5-phosphate ketol-isomerase (reversible) | D-Ribulose5-phosphate [cytoplasm] + 0.000131052 prot-A0A8B4BWY7 [unknownCompartment3] -> Ribose-5-phosphate [cytoplasm] | several | - | SAMN02745208_02265 | -
R0026: ATP:D-ribose-5-phosphate pyrophosphotransferase | ATP [cytoplasm] + Ribose-5-phosphate [cytoplasm] + 14.7639 prot-A0A8B4BUQ3 [unknownCompartment3] -> AMP [cytoplasm] + PRPP [cytoplasm] | several | - | SAMN02745208_01025 | -
R0026_REV: ATP:D-ribose-5-phosphate pyrophosphotransferase (reversible) | AMP [cytoplasm] + PRPP [cytoplasm] + 0.0313317 prot-A0A8B4BUQ3 [unknownCompartment3] -> ATP [cytoplasm] + Ribose-5-phosphate [cytoplasm] | several | - | SAMN02745208_01025 | -
R0027_REV_EXP_1: ATP:D-ribose 5-phosphotransferase (reversible) | ADP [cytoplasm] + Ribose-5-phosphate [cytoplasm] + 0.20546 prot-A0A8B4BV84 [unknownCompartment3] -> ATP [cytoplasm] + D-Ribose [cytoplasm] | several | - | SAMN02745208_02116 | -
R0027_EXP_1: ATP:D-ribose 5-phosphotransferase | ATP [cytoplasm] + D-Ribose [cytoplasm] + 0.20546 prot-A0A8B4BV84 [unknownCompartment3] -> ADP [cytoplasm] + Ribose-5-phosphate [cytoplasm] | several | - | SAMN02745208_02116 | -
R0027_REV_EXP_2: ATP:D-ribose 5-phosphotransferase (reversible) | ADP [cytoplasm] + Ribose-5-phosphate [cytoplasm] + 0.212694 prot-A0A8B4BVP8 [unknownCompartment3] -> ATP [cytoplasm] + D-Ribose [cytoplasm] | several | - | SAMN02745208_02109 | -
R0027_EXP_2: ATP:D-ribose 5-phosphotransferase | ATP [cytoplasm] + D-Ribose [cytoplasm] + 0.212694 prot-A0A8B4BVP8 [unknownCompartment3] -> ADP [cytoplasm] + Ribose-5-phosphate [cytoplasm] | several | - | SAMN02745208_02109 | -
R0028_EXP_1: D-Ribose-5-phosphate ketol-isomerase | Ribose-5-phosphate [cytoplasm] + 0.000131052 prot-A0A8B4BWY7 [unknownCompartment3] -> D-Ribulose5-phosphate [cytoplasm] | several | - | SAMN02745208_02265 | -
R0028_REV_EXP_2: D-Ribose-5-phosphate ketol-isomerase (reversible) | D-Ribulose5-phosphate [cytoplasm] + 8.42788e-05 prot-A0A8B4BXL7 [unknownCompartment3] -> Ribose-5-phosphate [cytoplasm] | several | - | SAMN02745208_03021 | -
R0028_EXP_2: D-Ribose-5-phosphate ketol-isomerase | Ribose-5-phosphate [cytoplasm] + 8.42788e-05 prot-A0A8B4BXL7 [unknownCompartment3] -> D-Ribulose5-phosphate [cytoplasm] | several | - | SAMN02745208_03021 | -
R0031: D-Ribulose-5-phosphate 3-epimerase | D-Ribulose5-phosphate [cytoplasm] + 0.000913459 prot-A0A8B4BVM4 [unknownCompartment3] -> D-Xylulose5-phosphate [cytoplasm] | several | - | SAMN02745208_02215 | -
R0032: D-Xylulose 5-phosphate D-glyceraldehyde-3-phosphate-lyase | D-Xylulose5-phosphate [cytoplasm] + Phosphate [cytoplasm] + 0.0745681 prot-A0A8B4BX71 [unknownCompartment3] -> Acetylphosphate [cytoplasm] + Glyceraldehyde3-phosphate [cytoplasm] + H2O [cytoplasm] | several | - | SAMN02745208_02836 | -
R0098_REV: Acetyl-CoA:orthophosphate acetyltransferase (reversible) | Acetylphosphate [cytoplasm] + CoA [cytoplasm] + 0.00187744 prot-A0A8B4BUC8 [unknownCompartment3] -> Acetyl-CoA [cytoplasm] + Phosphate [cytoplasm] | several | - | SAMN02745208_01828 | -
R0088: Acetyl-CoA:D-glucosamine-1-phosphate N-acetyltransferase | Acetyl-CoA [cytoplasm] + D-Glucosamine1-phosphate [cytoplasm] + 0.0160623 prot-A0A8B4BRS2 [unknownCompartment3] -> CoA [cytoplasm] + N-Acetyl-D-glucosamine1-phosphate [cytoplasm] | several | - | SAMN02745208_01026 | -
R0081: UTP:N-acetyl-alpha-D-glucosamine-1-phosphate uridylyltransferase | N-Acetyl-D-glucosamine1-phosphate [cytoplasm] + UTP [cytoplasm] + 3.88133 prot-A0A8B4BRS2 [unknownCompartment3] -> PPi [cytoplasm] + UDP-N-acetylglucosamine [cytoplasm] | several | - | SAMN02745208_01026 | -
R0082_EXP_1: Phosphoenolpyruvate:UDP-N-acetyl-D-glucosamine | Phosphoenolpyruvate [cytoplasm] + UDP-N-acetylglucosamine [cytoplasm] + 2.66725 prot-A0A8B4BYY5 [unknownCompartment3] -> Phosphate [cytoplasm] + UDP-N-acetylglucosamine-enolpyruvate [cytoplasm] | several | - | SAMN02745208_02690 | -
R0087: UDP-N-acetylmuramate:NADP+ oxidoreductase | H+ [cytoplasm] + NADPH [cytoplasm] + UDP-N-acetylglucosamine-enolpyruvate [cytoplasm] + 4.36464 prot-A0A8B4BW04 [unknownCompartment3] -> NADP [cytoplasm] + UDP-MurNAc [cytoplasm] | several | - | SAMN02745208_02099 | -
R0368: UDP-N-acetylmuramate:L-alanine ligase (ADP-forming) | ATP [cytoplasm] + L-Alanine [cytoplasm] + UDP-MurNAc [cytoplasm] + 13.6567 prot-A0A8B4BQU0 [unknownCompartment3] -> ADP [cytoplasm] + Phosphate [cytoplasm] + UDP-N-acetylmuramoyl-L-alanine [cytoplasm] | several | - | SAMN02745208_00209 | -
R0367: UDP-N-acetylmuramoyl-L-alanine:D-glutamate ligase(ADP-forming) | ATP [cytoplasm] + D-Glutamate [cytoplasm] + UDP-N-acetylmuramoyl-L-alanine [cytoplasm] + 1.77704 prot-A0A8B4BR92 [unknownCompartment3] -> ADP [cytoplasm] + Phosphate [cytoplasm] + UDP-N-acetylmuramoyl-L-alanyl-D-glutamate [cytoplasm] | several | - | SAMN02745208_00375 | -
R0436: UDP-N-acetylmuramoyl-L-alanyl-D-glutamate:meso-2,6- | ATP [cytoplasm] + UDP-N-acetylmuramoyl-L-alanyl-D-glutamate [cytoplasm] + meso-2-6-Diaminopimelate [cytoplasm] + 11.5169 prot-A0A8B4BSZ4 [unknownCompartment3] -> ADP [cytoplasm] + Phosphate [cytoplasm] + UDP-N-acetylmuramoyl-L-alanyl-D-gamma-glutamyl-meso-2-6-diaminopimelate [cytoplasm] | several | - | SAMN02745208_00378 | -
R0440: UDP-N-acetylmuramoyl-L-alanyl-D-glutamyl-meso-2,6- | ATP [cytoplasm] + D-Ala-D-Ala [cytoplasm] + UDP-N-acetylmuramoyl-L-alanyl-D-gamma-glutamyl-meso-2-6-diaminopimelate [cytoplasm] + 8.31363 prot-A0A8B4BWV8 [unknownCompartment3] -> ADP [cytoplasm] + Phosphate [cytoplasm] + UDP-N-acetylmuramoyl-L-alanyl-D-glutamyl-meso-2,6-diaminopimeloyl-D-alanyl-D-alanine [cytoplasm] | several | - | SAMN02745208_02234 | -
R0495: UDPMurAc(oyl-L-Ala-D-gamma-Glu-L-Lys-D-Ala-D-Ala):undecaprenyl- | Undecaprenylphosphate [cytoplasm] + UDP-N-acetylmuramoyl-L-alanyl-D-glutamyl-meso-2,6-diaminopimeloyl-D-alanyl-D-alanine [cytoplasm] + 1.84876 prot-A0A8B4BQT3 [unknownCompartment3] -> UMP [cytoplasm] + Undecaprenyl-diphospho-N-acetylmuramoyl-L-alanyl-D-glutamyl-meso-2,6-diaminopimeloyl-D-alanyl-D-alanine [cytoplasm] | several | - | SAMN02745208_00376 | -
R0285: ATP:UMP phosphotransferase | ATP [cytoplasm] + UMP [cytoplasm] + 0.013303 prot-A0A8B4BS82 [unknownCompartment3] -> ADP [cytoplasm] + UDP [cytoplasm] | several | - | SAMN02745208_00101 | -
R0738_REV: UDP-N-acetylmuramoyl-L-alanyl-D-glutamyl-meso-2,6-diaminopimelyl-D-alanyl-D-alanine:di-trans,poly-cis-undecaprenyl phosphate phospho-N-acetylmuramoyl-pentapeptide-transferase (reversible) | MurAc [cytoplasm] + UMP [cytoplasm] + 1.84876 prot-A0A8B4BQT3 [unknownCompartment3] -> UDPMurNAc [cytoplasm] + Undecaprenylphosphate [cytoplasm] | several | - | SAMN02745208_00376 | -
R0738: UDP-N-acetylmuramoyl-L-alanyl-D-glutamyl-meso-2,6-diaminopimelyl-D-alanyl-D-alanine:di-trans,poly-cis-undecaprenyl phosphate phospho-N-acetylmuramoyl-pentapeptide-transferase | UDPMurNAc [cytoplasm] + Undecaprenylphosphate [cytoplasm] + 1.84876 prot-A0A8B4BQT3 [unknownCompartment3] -> MurAc [cytoplasm] + UMP [cytoplasm] | several | - | SAMN02745208_00376 | -
R0739: UDP-N-acetylglucosamine--N-acetylmuramyl-(pentapeptide) pyrophosphoryl-undecaprenol N-acetylglucosamine transferase | MurAc [cytoplasm] + UDP-N-acetylglucosamine [cytoplasm] + 12.0355 prot-A0A8B4BRA0 [unknownCompartment3] -> UDP [cytoplasm] + Undecaprenyl-diphospho-N-acetylmuramoyl-(N-acetylglucosamine)-L-alanyl-gamma-D-glutamyl-L-lysyl-D-alanyl-D-alanine [cytoplasm] | several | - | SAMN02745208_00373 | -
R0765: UDP-N-acetylglucosaminemdashundecaprenyl-phosphate N-acetylglucosaminephosphotransferase;undecaprenyl-phosphate N-acetylglucosaminyl 1-phosphate transferase | UDP-N-acetylglucosamine [cytoplasm] + Undecaprenylphosphate [cytoplasm] + 8.70347 prot-A0A8B4BTE6 [unknownCompartment3] -> N-Acetyl-D-glucosaminyldiphosphoundecaprenol [cytoplasm] + UMP [cytoplasm] | several | - | SAMN02745208_01490 | -
R0733: N-acetylglucosaminyldiphosphoundecaprenol N-acetyl-beta-D-mannosaminyltransferase;UDP-N-acetylmannosamine transferase | N-Acetyl-D-glucosaminyldiphosphoundecaprenol [cytoplasm] + UDP-N-acetyl-D-mannosamine [cytoplasm] + 0.552083 prot-A0A8B4BSJ9 [unknownCompartment3] -> N-Acetyl-beta-D-mannosaminyl-1-4-N-acetyl-D-glucosaminyldiphosphoundecaprenol [cytoplasm] + UDP [cytoplasm] | several | - | SAMN02745208_01233 | -
R0493: UDP-N-acetylglucosamine-N-acetylmuramyl-(pentapeptide)pyrophosphoryl-undecaprenol N-acetylglucosamine transferase | UDP-N-acetylglucosamine [cytoplasm] + Undecaprenyl-diphospho-N-acetylmuramoyl-L-alanyl-D-glutamyl-meso-2,6-diaminopimeloyl-D-alanyl-D-alanine [cytoplasm] + 12.0355 prot-A0A8B4BRA0 [unknownCompartment3] -> UDP [cytoplasm] + Undecaprenyl-diphospho-N-acetylmuramoyl-(N-acetylglucosamine)-L-ala-D-glu-meso-2,6-diaminopimeloyl-D-ala-D-ala [cytoplasm] | several | - | SAMN02745208_00373 | -
R0082_EXP_2: Phosphoenolpyruvate:UDP-N-acetyl-D-glucosamine | Phosphoenolpyruvate [cytoplasm] + UDP-N-acetylglucosamine [cytoplasm] + 2.7283 prot-A0A8B4BV53 [unknownCompartment3] -> Phosphate [cytoplasm] + UDP-N-acetylglucosamine-enolpyruvate [cytoplasm] | several | - | SAMN02745208_02014 | -
R0097: acetaldehyde:NAD+ oxidoreductase (CoA-acetylating) | Acetyl-CoA [cytoplasm] + H+ [cytoplasm] + NADH [cytoplasm] + 1.54312 prot-A0A8B4BUT8 [unknownCompartment3] -> Acetaldehyde [cytoplasm] + CoA [cytoplasm] + NAD [cytoplasm] | several | - | SAMN02745208_01345 | -
R0105_REV: Acetaldehyde:NAD+ oxidoreductase (reversible) | Acetaldehyde [cytoplasm] + H2O [cytoplasm] + NAD [cytoplasm] + 0.0608854 prot-A0A8B4BWS1 [unknownCompartment3] -> Acetate [cytoplasm] + H+ [cytoplasm] + NADH [cytoplasm] | several | - | SAMN02745208_02379 | -
R0084_REV: N-Acetyl-D-glucosamine-6-phosphate amidohydrolase (reversible) | Acetate [cytoplasm] + D-Glucosamine-phosphate [cytoplasm] + 0.00436824 prot-A0A8B4BUB9 [unknownCompartment3] -> H2O [cytoplasm] + N-Acetyl-D-glucosamine-6-phosphate [cytoplasm] | several | - | SAMN02745208_01496 | -
R0084: N-Acetyl-D-glucosamine-6-phosphate amidohydrolase | H2O [cytoplasm] + N-Acetyl-D-glucosamine-6-phosphate [cytoplasm] + 0.00436824 prot-A0A8B4BUB9 [unknownCompartment3] -> Acetate [cytoplasm] + D-Glucosamine-phosphate [cytoplasm] | several | - | SAMN02745208_01496 | -
R0099_EXP_1: Acetate:CoA ligase (AMP-forming) | ATP [cytoplasm] + Acetate [cytoplasm] + CoA [cytoplasm] + 0.00174784 prot-A0A8B4BT27 [unknownCompartment3] -> AMP [cytoplasm] + Acetyl-CoA [cytoplasm] + PPi [cytoplasm] | several | - | SAMN02745208_00170 | -
R0098: Acetyl-CoA:orthophosphate acetyltransferase | Acetyl-CoA [cytoplasm] + Phosphate [cytoplasm] + 0.00216531 prot-A0A8B4BUC8 [unknownCompartment3] -> Acetylphosphate [cytoplasm] + CoA [cytoplasm] | several | - | SAMN02745208_01828 | -
R0101_REV_EXP_1: ATP:acetate phosphotransferase (reversible) | ADP [cytoplasm] + Acetylphosphate [cytoplasm] + 0.00342627 prot-A0A8B4BSN4 [unknownCompartment3] -> ATP [cytoplasm] + Acetate [cytoplasm] | several | - | SAMN02745208_00163 | -
R0099_EXP_2: Acetate:CoA ligase (AMP-forming) | ATP [cytoplasm] + Acetate [cytoplasm] + CoA [cytoplasm] + 0.00191356 prot-A0A8B4BT58 [unknownCompartment3] -> AMP [cytoplasm] + Acetyl-CoA [cytoplasm] + PPi [cytoplasm] | several | - | SAMN02745208_00201 | -
R0100_EXP_1: Acetyl-CoA:acetyl-CoA C-acetyltransferase | 2 Acetyl-CoA [cytoplasm] + 10.8839 prot-A0A8B4BUV8 [unknownCompartment3] -> Acetoacetyl-CoA [cytoplasm] + CoA [cytoplasm] | several | - | SAMN02745208_01843 | -
R0100_REV_EXP_1: Acetyl-CoA:acetyl-CoA C-acetyltransferase (reversible) | Acetoacetyl-CoA [cytoplasm] + CoA [cytoplasm] + 2.28561e-06 prot-A0A8B4BUV8 [unknownCompartment3] -> 2 Acetyl-CoA [cytoplasm] | several | - | SAMN02745208_01843 | -
R0100_EXP_2: Acetyl-CoA:acetyl-CoA C-acetyltransferase | 2 Acetyl-CoA [cytoplasm] + 10.9519 prot-A0A8B4BSG3 [unknownCompartment3] -> Acetoacetyl-CoA [cytoplasm] + CoA [cytoplasm] | several | - | SAMN02745208_00991 | -
R0100_REV_EXP_2: Acetyl-CoA:acetyl-CoA C-acetyltransferase (reversible) | Acetoacetyl-CoA [cytoplasm] + CoA [cytoplasm] + 2.29989e-06 prot-A0A8B4BSG3 [unknownCompartment3] -> 2 Acetyl-CoA [cytoplasm] | several | - | SAMN02745208_00991 | -
R0100_EXP_3: Acetyl-CoA:acetyl-CoA C-acetyltransferase | 2 Acetyl-CoA [cytoplasm] + 10.9016 prot-A0A8B4BYB3 [unknownCompartment3] -> Acetoacetyl-CoA [cytoplasm] + CoA [cytoplasm] | several | - | SAMN02745208_01978 | -
R0100_REV_EXP_3: Acetyl-CoA:acetyl-CoA C-acetyltransferase (reversible) | Acetoacetyl-CoA [cytoplasm] + CoA [cytoplasm] + 2.28933e-06 prot-A0A8B4BYB3 [unknownCompartment3] -> 2 Acetyl-CoA [cytoplasm] | several | - | SAMN02745208_01978 | -
R0100_EXP_4: Acetyl-CoA:acetyl-CoA C-acetyltransferase | 2 Acetyl-CoA [cytoplasm] + 10.7963 prot-A0A8B4BX50 [unknownCompartment3] -> Acetoacetyl-CoA [cytoplasm] + CoA [cytoplasm] | several | - | SAMN02745208_01581 | -
R0100_REV_EXP_4: Acetyl-CoA:acetyl-CoA C-acetyltransferase (reversible) | Acetoacetyl-CoA [cytoplasm] + CoA [cytoplasm] + 2.26722e-06 prot-A0A8B4BX50 [unknownCompartment3] -> 2 Acetyl-CoA [cytoplasm] | several | - | SAMN02745208_01581 | -
R0106: 3-Carboxy-3-hydroxy-4-methylpentanoate 3-methyl-2-oxobutanoate-lyase | 3-Methyl-2-oxobutanoate [cytoplasm] + Acetyl-CoA [cytoplasm] + H2O [cytoplasm] + 0.0345414 prot-A0A8B4BQR5 [unknownCompartment3] -> 2-Isopropylmalate [cytoplasm] + CoA [cytoplasm] | several | - | SAMN02745208_00706 | -
R0411: 2-Isopropylmalate hydro-lyase | 2-Isopropylmalate [cytoplasm] + 0.163309 prot-A0A8B4BRP3 [unknownCompartment3] + 0.375264 prot-A0A8B4BUI1 [unknownCompartment3] -> 2-Isopropylmaleate [cytoplasm] + H2O [cytoplasm] | several | - | SAMN02745208_00703 and SAMN02745208_00704 | -
R0411_REV: 2-Isopropylmalate hydro-lyase (reversible) | 2-Isopropylmaleate [cytoplasm] + H2O [cytoplasm] + 0.0132694 prot-A0A8B4BRP3 [unknownCompartment3] + 0.0304914 prot-A0A8B4BUI1 [unknownCompartment3] -> 2-Isopropylmalate [cytoplasm] | several | - | SAMN02745208_00703 and SAMN02745208_00704 | -
R0776_REV: (2S)-2-isopropylmalate hydro-lyase (2-isopropylmaleate-forming);AT2G43090.1 (reversible) | 2-Isopropylmalate [cytoplasm] + 0.163309 prot-A0A8B4BRP3 [unknownCompartment3] + 0.375264 prot-A0A8B4BUI1 [unknownCompartment3] -> 3-Isopropylmalate [cytoplasm] | several | - | SAMN02745208_00703 and SAMN02745208_00704 | -
R0412: 3-Isopropylmalate hydro-lyase | 3-Isopropylmalate [cytoplasm] + 0.108232 prot-A0A8B4BRP3 [unknownCompartment3] + 0.248703 prot-A0A8B4BUI1 [unknownCompartment3] -> 2-Isopropylmaleate [cytoplasm] + H2O [cytoplasm] | several | - | SAMN02745208_00703 and SAMN02745208_00704 | -
R0412_REV: 3-Isopropylmalate hydro-lyase (reversible) | 2-Isopropylmaleate [cytoplasm] + H2O [cytoplasm] + 0.0132694 prot-A0A8B4BRP3 [unknownCompartment3] + 0.0304914 prot-A0A8B4BUI1 [unknownCompartment3] -> 3-Isopropylmalate [cytoplasm] | several | - | SAMN02745208_00703 and SAMN02745208_00704 | -
R0415: 3-Isopropylmalate:NAD+ oxidoreductase | 3-Isopropylmalate [cytoplasm] + NAD [cytoplasm] + 0.394931 prot-A0A8B4BTW7 [unknownCompartment3] -> 2-isopropyl-3-oxosuccinate [cytoplasm] + H+ [cytoplasm] + NADH [cytoplasm] | several | - | SAMN02745208_00705 | -
R0403: 2-Oxo-4-methyl-3-carboxypentanoate decarboxylation | 2-isopropyl-3-oxosuccinate [cytoplasm] + 0.103346 prot-A0A8B4BTW7 [unknownCompartment3] -> 4MOP [cytoplasm] + CO2 [cytoplasm] | several | - | SAMN02745208_00705 | -
R0399_REV: L-leucine:NAD+ oxidoreductase(deaminating) (reversible) | 4MOP [cytoplasm] + H+ [cytoplasm] + NADH [cytoplasm] + NH3 [cytoplasm] + 0.03988 prot-A0A8B4BVY9 [unknownCompartment3] -> H2O [cytoplasm] + L-Leucine [cytoplasm] + NAD [cytoplasm] | several | - | SAMN02745208_01512 | -
R0399: L-leucine:NAD+ oxidoreductase(deaminating) | H2O [cytoplasm] + L-Leucine [cytoplasm] + NAD [cytoplasm] + 1.11664 prot-A0A8B4BVY9 [unknownCompartment3] -> 4MOP [cytoplasm] + H+ [cytoplasm] + NADH [cytoplasm] + NH3 [cytoplasm] | several | - | SAMN02745208_01512 | -
R0400_REV: L-Leucine:2-oxoglutarate aminotransferase (reversible) | 4MOP [cytoplasm] + L-Glutamate [cytoplasm] + 0.0103217 prot-A0A8B4BUZ6 [unknownCompartment3] -> 2-Oxoglutarate [cytoplasm] + L-Leucine [cytoplasm] | several | - | SAMN02745208_02032 | -
R0016: 2-Oxoglutarate:Thiamin diphosphate 2-oxidoreductase(decarboxylating | 2-Oxoglutarate [cytoplasm] + TPP [cytoplasm] + 13.5473 prot-A0A8B4BTX8 [unknownCompartment3] -> 3-Carboxy-1-hydroxypropyl-ThPP [cytoplasm] + CO2 [cytoplasm] | several | - | SAMN02745208_00664 | -
R0023: 3-Carboxy-1-hydroxypropyl-ThPP:lipoamde | 3-Carboxy-1-hydroxypropyl-ThPP [cytoplasm] + Lipoamide [cytoplasm] + 4.70774 prot-A0A8B4BTX8 [unknownCompartment3] -> S-Succinyldihydrolipoamide [cytoplasm] + TPP [cytoplasm] | several | - | SAMN02745208_00664 | -
R0021_REV: succinyl-CoA:enzyme N6-(dihydrolipoyl)lysine S-succinyltransferase (reversible) | CoA [cytoplasm] + S-Succinyldihydrolipoamide [cytoplasm] + 4.61594 prot-A0A8B4BQM4 [unknownCompartment3] -> Dihydrolipoamide [cytoplasm] + Succinyl-CoA [cytoplasm] | several | - | SAMN02745208_00663 | -
R0018_EXP_1: Dihydrolipoamide:NAD+ oxidoreductase | Dihydrolipoamide [cytoplasm] + NAD [cytoplasm] + 0.0154273 prot-A0A8B4BRE6 [unknownCompartment3] -> H+ [cytoplasm] + Lipoamide [cytoplasm] + NADH [cytoplasm] | several | - | SAMN02745208_00426 | -
R0018_REV_EXP_1: Dihydrolipoamide:NAD+ oxidoreductase (reversible) | H+ [cytoplasm] + Lipoamide [cytoplasm] + NADH [cytoplasm] + 0.0213701 prot-A0A8B4BRE6 [unknownCompartment3] -> Dihydrolipoamide [cytoplasm] + NAD [cytoplasm] | several | - | SAMN02745208_00426 | -
R0018_EXP_2: Dihydrolipoamide:NAD+ oxidoreductase | Dihydrolipoamide [cytoplasm] + NAD [cytoplasm] + 0.0150235 prot-A0A8B4BTR5 [unknownCompartment3] -> H+ [cytoplasm] + Lipoamide [cytoplasm] + NADH [cytoplasm] | several | - | SAMN02745208_01573 | -
R0018_REV_EXP_2: Dihydrolipoamide:NAD+ oxidoreductase (reversible) | H+ [cytoplasm] + Lipoamide [cytoplasm] + NADH [cytoplasm] + 0.0208106 prot-A0A8B4BTR5 [unknownCompartment3] -> Dihydrolipoamide [cytoplasm] + NAD [cytoplasm] | several | - | SAMN02745208_01573 | -
R0018_EXP_3: Dihydrolipoamide:NAD+ oxidoreductase | Dihydrolipoamide [cytoplasm] + NAD [cytoplasm] + 0.0153325 prot-A0A8B4BTI3 [unknownCompartment3] -> H+ [cytoplasm] + Lipoamide [cytoplasm] + NADH [cytoplasm] | several | - | SAMN02745208_01511 | -
R0018_REV_EXP_3: Dihydrolipoamide:NAD+ oxidoreductase (reversible) | H+ [cytoplasm] + Lipoamide [cytoplasm] + NADH [cytoplasm] + 0.0212387 prot-A0A8B4BTI3 [unknownCompartment3] -> Dihydrolipoamide [cytoplasm] + NAD [cytoplasm] | several | - | SAMN02745208_01511 | -
R0021: succinyl-CoA:enzyme N6-(dihydrolipoyl)lysine S-succinyltransferase | Dihydrolipoamide [cytoplasm] + Succinyl-CoA [cytoplasm] + 2.78827 prot-A0A8B4BQM4 [unknownCompartment3] -> CoA [cytoplasm] + S-Succinyldihydrolipoamide [cytoplasm] | several | - | SAMN02745208_00663 | -
R0023_REV: 3-Carboxy-1-hydroxypropyl-ThPP:lipoamde (reversible) | S-Succinyldihydrolipoamide [cytoplasm] + TPP [cytoplasm] + 10.6706 prot-A0A8B4BTX8 [unknownCompartment3] -> 3-Carboxy-1-hydroxypropyl-ThPP [cytoplasm] + Lipoamide [cytoplasm] | several | - | SAMN02745208_00664 | -
R0022_EXP_1: 2-(alpha-Hydroxyethyl)thiamine diphosphate:lipoamide | 2-Hydroxyethyl-ThPP [cytoplasm] + Lipoamide [cytoplasm] + 0.0205498 prot-A0A8B4BU27 [unknownCompartment3] + 0.0208768 prot-A0A8B4BX40 [unknownCompartment3] -> S-Acetyldihydrolipoamide [cytoplasm] + TPP [cytoplasm] | several | - | SAMN02745208_01570 and SAMN02745208_01571 | -
R0020_EXP_1: acetyl-CoA:enzyme N6-(dihydrolipoyl)lysine S-acetyltransferase | CoA [cytoplasm] + S-Acetyldihydrolipoamide [cytoplasm] + 5.39259 prot-A0A8B4BTW1 [unknownCompartment3] -> Acetyl-CoA [cytoplasm] + Dihydrolipoamide [cytoplasm] | several | - | SAMN02745208_01508 | -
R0109_EXP_1: Citrate oxaloacetate-lyase ((pro-3S)-CH2COO- -> acetyl-CoA) | Acetyl-CoA [cytoplasm] + H2O [cytoplasm] + Oxaloacetate [cytoplasm] + 0.0689704 prot-A0A8B4BQ77 [unknownCompartment3] -> Citrate [cytoplasm] + CoA [cytoplasm] | several | - | SAMN02745208_00144 | -
R0118: citrate hydro-lyase | Citrate [cytoplasm] + 5.25797 prot-A0A8B4BRF4 [unknownCompartment3] -> H2O [cytoplasm] + cis-Aconitate [cytoplasm] | several | - | SAMN02745208_00597 | -
R0118_REV: citrate hydro-lyase (reversible) | H2O [cytoplasm] + cis-Aconitate [cytoplasm] + 5.35908 prot-A0A8B4BRF4 [unknownCompartment3] -> Citrate [cytoplasm] | several | - | SAMN02745208_00597 | -
R0650: aconitase | Citrate [cytoplasm] + 5.25797 prot-A0A8B4BRF4 [unknownCompartment3] -> Isocitrate [cytoplasm] | several | - | SAMN02745208_00597 | -
R0019: Isocitrate:NADP+ oxidoreductase (decarboxylating) | Isocitrate [cytoplasm] + NADP [cytoplasm] + 0.050976 prot-A0A8B4BSL7 [unknownCompartment3] -> H+ [cytoplasm] + NADPH [cytoplasm] + Oxalosuccinate [cytoplasm] | several | - | SAMN02745208_00143 | -
R0013: Oxalosuccinate:NADP+ oxidoreductase (decarboxylating) | Oxalosuccinate [cytoplasm] + 0.050976 prot-A0A8B4BSL7 [unknownCompartment3] -> 2-Oxoglutarate [cytoplasm] + CO2 [cytoplasm] | several | - | SAMN02745208_00143 | -
R0127: beta-alanine:2-oxoglutarate aminotransferase | 2-Oxoglutarate [cytoplasm] + beta-Alanine [cytoplasm] + 0.29002 prot-A0A8B4BRD9 [unknownCompartment3] -> 3-Oxopropanoate [cytoplasm] + L-Glutamate [cytoplasm] | several | - | SAMN02745208_00913 | -
R0125: 3-Oxopropanoate:NAD+ oxidoreductase (decarboxylating, CoA-acetylating) | 3-Oxopropanoate [cytoplasm] + CoA [cytoplasm] + NAD [cytoplasm] + 0.155287 prot_standard [unknownCompartment3] -> Acetyl-CoA [cytoplasm] + CO2 [cytoplasm] + H+ [cytoplasm] + NADH [cytoplasm] | several | - | - | -
R0109_EXP_2: Citrate oxaloacetate-lyase ((pro-3S)-CH2COO- -> acetyl-CoA) | Acetyl-CoA [cytoplasm] + H2O [cytoplasm] + Oxaloacetate [cytoplasm] + 0.0697954 prot-A0A8B4BSX4 [unknownCompartment3] -> Citrate [cytoplasm] + CoA [cytoplasm] | several | - | SAMN02745208_01366 | -
R0111: L-Malate glyoxylate-lyase (CoA-acetylating) | Acetyl-CoA [cytoplasm] + Glyoxylate [cytoplasm] + H2O [cytoplasm] + 0.109419 prot-A0A8B4BWA7 [unknownCompartment3] -> CoA [cytoplasm] + L-Malate [cytoplasm] | several | - | SAMN02745208_01305 | -
R0014: Malate dehydrogenase (ubiquinone 8 as acceptor) | L-Malate [cytoplasm] + NAD [cytoplasm] + 0.00265167 prot-A0A8B4BPI5 [unknownCompartment3] -> H+ [cytoplasm] + NADH [cytoplasm] + Oxaloacetate [cytoplasm] | several | - | SAMN02745208_00142 | -
R0014_REV: Malate dehydrogenase (ubiquinone 8 as acceptor) (reversible) | H+ [cytoplasm] + NADH [cytoplasm] + Oxaloacetate [cytoplasm] + 7.63226e-05 prot-A0A8B4BPI5 [unknownCompartment3] -> L-Malate [cytoplasm] + NAD [cytoplasm] | several | - | SAMN02745208_00142 | -
R0017_REV: (S)-Malate hydro-lyase (reversible) | L-Malate [cytoplasm] + 0.0228163 prot-A0A8B4BQD0 [unknownCompartment3] -> Fumarate [cytoplasm] + H2O [cytoplasm] | several | - | SAMN02745208_00551 | -
R0015_REV_EXP_1: Succinate:(acceptor) oxidoreductase (reversible) | Fumarate [cytoplasm] + Menaquinol-8 [cytoplasm] + 0.0719522 prot-A0A8B4BV48 [unknownCompartment3] -> Menaquinone-8 [cytoplasm] + Succinate [cytoplasm] | several | - | SAMN02745208_01767 | -
R0015_EXP_1: Succinate:(acceptor) oxidoreductase | Menaquinone-8 [cytoplasm] + Succinate [cytoplasm] + 0.0691848 prot-A0A8B4BV48 [unknownCompartment3] -> Fumarate [cytoplasm] + Menaquinol-8 [cytoplasm] | several | - | SAMN02745208_01767 | -
R0015_REV_EXP_2: Succinate:(acceptor) oxidoreductase (reversible) | Fumarate [cytoplasm] + Menaquinol-8 [cytoplasm] + 0.0318622 prot-A0A8B4BUN0 [unknownCompartment3] -> Menaquinone-8 [cytoplasm] + Succinate [cytoplasm] | several | - | SAMN02745208_01766 | -
R0015_EXP_2: Succinate:(acceptor) oxidoreductase | Menaquinone-8 [cytoplasm] + Succinate [cytoplasm] + 0.0306368 prot-A0A8B4BUN0 [unknownCompartment3] -> Fumarate [cytoplasm] + Menaquinol-8 [cytoplasm] | several | - | SAMN02745208_01766 | -
R0015_REV_EXP_3: Succinate:(acceptor) oxidoreductase (reversible) | Fumarate [cytoplasm] + Menaquinol-8 [cytoplasm] + 0.0254922 prot-A0A8B4BUP6 [unknownCompartment3] -> Menaquinone-8 [cytoplasm] + Succinate [cytoplasm] | several | - | SAMN02745208_01768 | -
R0015_EXP_3: Succinate:(acceptor) oxidoreductase | Menaquinone-8 [cytoplasm] + Succinate [cytoplasm] + 0.0245118 prot-A0A8B4BUP6 [unknownCompartment3] -> Fumarate [cytoplasm] + Menaquinol-8 [cytoplasm] | several | - | SAMN02745208_01768 | -
R0017: (S)-Malate hydro-lyase | Fumarate [cytoplasm] + H2O [cytoplasm] + 0.012301 prot-A0A8B4BQD0 [unknownCompartment3] -> L-Malate [cytoplasm] | several | - | SAMN02745208_00551 | -
R0096: (S)-Malate:NADP+ oxidoreductase(oxaloacetate-decarboxylating) | L-Malate [cytoplasm] + NAD [cytoplasm] + 0.0939808 prot-A0A8B4BSD1 [unknownCompartment3] -> CO2 [cytoplasm] + H+ [cytoplasm] + NADH [cytoplasm] + Pyruvate [cytoplasm] | several | - | SAMN02745208_00151 | -
R0004_EXP_1: (S)-Lactate:NAD+ oxidoreductase | H+ [cytoplasm] + NADH [cytoplasm] + Pyruvate [cytoplasm] + 0.00406342 prot-A0A8B4BV72 [unknownCompartment3] -> L-Lactate [cytoplasm] + NAD [cytoplasm] | several | - | SAMN02745208_01212 | -
R0089: (R)-lactate hydro-lyase (adding N-acetyl-D-glucosamine 6-phosphate; N-acetylmuramate 6-phosphate-forming) | L-Lactate [cytoplasm] + N-Acetyl-D-glucosamine-6-phosphate [cytoplasm] + 1.53577 prot-A0A8B4BY29 [unknownCompartment3] -> H2O [cytoplasm] + N-Acetylmuramate-6-phosphate [cytoplasm] | several | - | SAMN02745208_02934 | -
R0089_REV: (R)-lactate hydro-lyase (adding N-acetyl-D-glucosamine 6-phosphate; N-acetylmuramate 6-phosphate-forming) (reversible) | H2O [cytoplasm] + N-Acetylmuramate-6-phosphate [cytoplasm] + 1.53577 prot-A0A8B4BY29 [unknownCompartment3] -> L-Lactate [cytoplasm] + N-Acetyl-D-glucosamine-6-phosphate [cytoplasm] | several | - | SAMN02745208_02934 | -
R0086: N-Acetyl-D-glucosamine 6-phosphate 2-epimerase | N-Acetyl-D-glucosamine-6-phosphate [cytoplasm] + 0.668914 prot-A0A8B4BRG2 [unknownCompartment3] -> N-Acetyl-D-mannosamine-6-phosphate [cytoplasm] | several | - | SAMN02745208_00933 | -
R0086_REV: N-Acetyl-D-glucosamine 6-phosphate 2-epimerase (reversible) | N-Acetyl-D-mannosamine-6-phosphate [cytoplasm] + 0.668914 prot-A0A8B4BRG2 [unknownCompartment3] -> N-Acetyl-D-glucosamine-6-phosphate [cytoplasm] | several | - | SAMN02745208_00933 | -
R0004_EXP_2: (S)-Lactate:NAD+ oxidoreductase | H+ [cytoplasm] + NADH [cytoplasm] + Pyruvate [cytoplasm] + 0.00423736 prot-A0A8B4BXX3 [unknownCompartment3] -> L-Lactate [cytoplasm] + NAD [cytoplasm] | several | - | SAMN02745208_02788 | -
R0054: 2-dehydro-3-deoxy-D-gluconate-6-phosphate | Glyceraldehyde3-phosphate [cytoplasm] + Pyruvate [cytoplasm] + 555.739 prot-A0A8B4BVD2 [unknownCompartment3] -> 2-Keto-3-deoxy-6-phosphogluconate [cytoplasm] | several | - | SAMN02745208_02108 | -
R0054_REV: 2-dehydro-3-deoxy-D-gluconate-6-phosphate (reversible) | 2-Keto-3-deoxy-6-phosphogluconate [cytoplasm] + 0.0840556 prot-A0A8B4BVD2 [unknownCompartment3] -> Glyceraldehyde3-phosphate [cytoplasm] + Pyruvate [cytoplasm] | several | - | SAMN02745208_02108 | -
R0035: Sedoheptulose-7-phosphate:D-glyceraldehyde-3-phosphate | Glyceraldehyde3-phosphate [cytoplasm] + Sedoheptulose7-phosphate [cytoplasm] + 0.284049 prot-A0A8B4BXD8 [unknownCompartment3] -> D-Erythrose4-phosphate [cytoplasm] + D-fructose-6-phosphate [cytoplasm] | several | - | SAMN02745208_02691 | -
R0035_REV: Sedoheptulose-7-phosphate:D-glyceraldehyde-3-phosphate (reversible) | D-Erythrose4-phosphate [cytoplasm] + D-fructose-6-phosphate [cytoplasm] + 0.284049 prot-A0A8B4BXD8 [unknownCompartment3] -> Glyceraldehyde3-phosphate [cytoplasm] + Sedoheptulose7-phosphate [cytoplasm] | several | - | SAMN02745208_02691 | -
R0037: D-Fructose 6-phosphate:D-glyceraldehyde-3-phosphate glycolaldehyde | D-fructose-6-phosphate [cytoplasm] + Glyceraldehyde3-phosphate [cytoplasm] + 4.17038 prot-A0A8B4BSP5 [unknownCompartment3] -> D-Erythrose4-phosphate [cytoplasm] + D-Xylulose5-phosphate [cytoplasm] | several | - | SAMN02745208_00274 | -
R0036_REV_EXP_1: Sedoheptulose 1,7-bisphosphate D-glyceraldehyde-3-phosphate-lyase (reversible) | D-Erythrose4-phosphate [cytoplasm] + Glycerone-phosphate [cytoplasm] + 0.142705 prot-A0A8B4BY51 [unknownCompartment3] -> D-Sedoheptulose-1-7-bisphosphate [cytoplasm] | several | - | SAMN02745208_02362 | -
R0036_EXP_1: Sedoheptulose 1,7-bisphosphate D-glyceraldehyde-3-phosphate-lyase | D-Sedoheptulose-1-7-bisphosphate [cytoplasm] + 0.142705 prot-A0A8B4BY51 [unknownCompartment3] -> D-Erythrose4-phosphate [cytoplasm] + Glycerone-phosphate [cytoplasm] | several | - | SAMN02745208_02362 | -
R0036_REV_EXP_2: Sedoheptulose 1,7-bisphosphate D-glyceraldehyde-3-phosphate-lyase (reversible) | D-Erythrose4-phosphate [cytoplasm] + Glycerone-phosphate [cytoplasm] + 0.131486 prot-A0A8B4BYP2 [unknownCompartment3] -> D-Sedoheptulose-1-7-bisphosphate [cytoplasm] | several | - | SAMN02745208_02692 | -
R0036_EXP_2: Sedoheptulose 1,7-bisphosphate D-glyceraldehyde-3-phosphate-lyase | D-Sedoheptulose-1-7-bisphosphate [cytoplasm] + 0.131486 prot-A0A8B4BYP2 [unknownCompartment3] -> D-Erythrose4-phosphate [cytoplasm] + Glycerone-phosphate [cytoplasm] | several | - | SAMN02745208_02692 | -
R0037_REV: D-Fructose 6-phosphate:D-glyceraldehyde-3-phosphate glycolaldehyde (reversible) | D-Erythrose4-phosphate [cytoplasm] + D-Xylulose5-phosphate [cytoplasm] + 0.166418 prot-A0A8B4BSP5 [unknownCompartment3] -> D-fructose-6-phosphate [cytoplasm] + Glyceraldehyde3-phosphate [cytoplasm] | several | - | SAMN02745208_00274 | -
R0053_REV_EXP_1: rxn03644 (reversible) | D-fructose-6-phosphate [cytoplasm] + 88.9025 prot-A0A8B4BXE5 [unknownCompartment3] -> D-arabino-6-Phospho-hex-3-ulose [cytoplasm] | several | - | SAMN02745208_02931 | -
R0052_EXP_1: D-arabino-hex-3-ulose-6-phosphate formaldehyde-lyase | D-arabino-6-Phospho-hex-3-ulose [cytoplasm] + 0.0341632 prot-A0A8B4BXE5 [unknownCompartment3] -> Formaldehyde [cytoplasm] + Ribose-5-phosphate [cytoplasm] | several | - | SAMN02745208_02931 | -
R0052_REV_EXP_1: D-arabino-hex-3-ulose-6-phosphate formaldehyde-lyase  (reversible) | Formaldehyde [cytoplasm] + Ribose-5-phosphate [cytoplasm] + 0.0341632 prot-A0A8B4BXE5 [unknownCompartment3] -> D-arabino-6-Phospho-hex-3-ulose [cytoplasm] | several | - | SAMN02745208_02931 | -
R0052_EXP_2: D-arabino-hex-3-ulose-6-phosphate formaldehyde-lyase | D-arabino-6-Phospho-hex-3-ulose [cytoplasm] + 0.0274651 prot-A0A8B4BYZ8 [unknownCompartment3] -> Formaldehyde [cytoplasm] + Ribose-5-phosphate [cytoplasm] | several | - | SAMN02745208_02700 | -
R0052_REV_EXP_2: D-arabino-hex-3-ulose-6-phosphate formaldehyde-lyase  (reversible) | Formaldehyde [cytoplasm] + Ribose-5-phosphate [cytoplasm] + 0.0274651 prot-A0A8B4BYZ8 [unknownCompartment3] -> D-arabino-6-Phospho-hex-3-ulose [cytoplasm] | several | - | SAMN02745208_02700 | -
R0053_EXP_1: rxn03644 | D-arabino-6-Phospho-hex-3-ulose [cytoplasm] + 24.3585 prot-A0A8B4BXE5 [unknownCompartment3] -> D-fructose-6-phosphate [cytoplasm] | several | - | SAMN02745208_02931 | -
R0053_REV_EXP_2: rxn03644 (reversible) | D-fructose-6-phosphate [cytoplasm] + 19.6887 prot-A0A8B4BYZ8 [unknownCompartment3] -> D-arabino-6-Phospho-hex-3-ulose [cytoplasm] | several | - | SAMN02745208_02700 | -
R0053_EXP_2: rxn03644 | D-arabino-6-Phospho-hex-3-ulose [cytoplasm] + 8.80077 prot-A0A8B4BYZ8 [unknownCompartment3] -> D-fructose-6-phosphate [cytoplasm] | several | - | SAMN02745208_02700 | -
R0058_REV: D-Mannose-6-phosphate ketol-isomerase (reversible) | D-fructose-6-phosphate [cytoplasm] + 0.000153275 prot-A0A8B4BTG5 [unknownCompartment3] -> D-Mannose-6-phosphate [cytoplasm] | several | - | SAMN02745208_01500 | -
R0058: D-Mannose-6-phosphate ketol-isomerase | D-Mannose-6-phosphate [cytoplasm] + 0.000153275 prot-A0A8B4BTG5 [unknownCompartment3] -> D-fructose-6-phosphate [cytoplasm] | several | - | SAMN02745208_01500 | -
R0362_EXP_1: L-Glutamine:D-fructose-6-phosphate aminotransferase (hexose | D-fructose-6-phosphate [cytoplasm] + L-Glutamine [cytoplasm] + 0.514155 prot-A0A8B4BXG8 [unknownCompartment3] -> D-Glucosamine-phosphate [cytoplasm] + L-Glutamate [cytoplasm] | several | - | SAMN02745208_02953 | -
R0083: D-Glucosamine-6-phosphate ketol-isomerase(deaminating) | D-Glucosamine-phosphate [cytoplasm] + H2O [cytoplasm] + 0.00417083 prot-A0A8B4BTW3 [unknownCompartment3] -> D-fructose-6-phosphate [cytoplasm] + NH3 [cytoplasm] | several | - | SAMN02745208_01495 | -
R0362_EXP_2: L-Glutamine:D-fructose-6-phosphate aminotransferase (hexose | D-fructose-6-phosphate [cytoplasm] + L-Glutamine [cytoplasm] + 0.526025 prot-A0A8B4BVE4 [unknownCompartment3] -> D-Glucosamine-phosphate [cytoplasm] + L-Glutamate [cytoplasm] | several | - | SAMN02745208_01874 | -